One subsystem of AGORA2 Salmonella enterica subsp enterica serovar Agona str 36 H 00, a genome-scale metabolic model of Salmonella enterica subsp enterica serovar Agona str 36 H 00, version 2.01: 6 reactions and 4 genes.

1. UDP-apiose:apigenin 7-O-beta-D-glucoside 2-O-beta-D-apiofuranosyltransferase
   Apigenin 7-O-beta-D-glucoside + UDP-apiose ⇌ Apigenin 7-O-[beta-D-apiosyl-(1->2)-beta-D-glucoside] + proton + UDP  (cytosol)
   Genes: SA36_RS11390

2. arabinotriose arabinosidase, periplasmatic
   Arabinotriose + 2 Water → 3 L-arabinose  (periplasm)

3. ATP:L-arabinose 1-phosphotransferase
   L-arabinose + ATP ⇌ ADP + beta-L-Arabinose 1-phosphate  (cytosol)
   Genes: WP_000143953.1 or SA36_RS24380

4. a-galactosidase (melibiose), EC 3.2.1.22
   Water + Melibiose → D-Galactose + D-glucose  (cytosol)
   Genes: SA36_RS16985

5. a-galactosidase (stachyose), EC 3.2.1.22
   Water + Stachyose ⇌ D-Galactose + Raffinose  (cytosol)
   Genes: SA36_RS16985

6. Raffinose galactohydrolase, EC 3.2.1.22
   Water + Raffinose → D-Galactose + Sucrose  (cytosol)
   Genes: SA36_RS16985

Genes: SA36_RS11390, WP_000143953.1, SA36_RS24380, SA36_RS16985

Subsystem: Plant polysaccharide degradation